Vitamin B6 metabolism - Picosynechococcus sp. PCC 7003
KEGG pathway syl00750
Organism: Picosynechococcus sp. PCC 7003 (Prokaryotes > Bacteria > Cyanobacteriota > Picosynechococcus)
Projected from a reference pathway through KEGG orthologs, so not all of it need apply to this organism.
Class: Metabolism > Metabolism of cofactors and vitamins

## Reactions
- 3-Amino-2-oxopropyl phosphate => Pyridoxine phosphate. 3-Amino-2-oxopropyl phosphate + 1-Deoxy-D-xylulose 5-phosphate <=> Pyridoxine phosphate + Orthophosphate + 2 H2O (R05838, EC 2.6.99.2). Catalysed by pyridoxine 5-phosphate synthase: AWQ21_00465.
- Pyridoxine phosphate => Pyridoxal phosphate. Pyridoxine phosphate + Oxygen <=> Hydrogen peroxide + Pyridoxal phosphate (R00278, EC 1.4.3.5). Catalysed by pyridoxamine 5'-phosphate oxidase: AWQ21_06945, AWQ21_11570.
- O-Phospho-4-hydroxy-L-threonine => 4-Hydroxy-L-threonine. O-Phospho-4-hydroxy-L-threonine + H2O <=> 4-Hydroxy-L-threonine + Orthophosphate (R05086, EC 4.2.3.1). Catalysed by threonine synthase: AWQ21_01435, AWQ21_07110.
- Pyridoxine <=> Pyridoxal. Pyridoxine + NADP+ <=> Pyridoxal + NADPH + H+ (R01708, EC 1.1.1.65). Catalysed by pyridoxine 4-dehydrogenase: AWQ21_03710.
- Pyridoxine <=> Pyridoxal. Pyridoxine + Oxygen <=> Pyridoxal + Hydrogen peroxide (R01711, EC 1.4.3.5). Catalysed by pyridoxamine 5'-phosphate oxidase: AWQ21_06945, AWQ21_11570.
- Pyridoxamine phosphate => Pyridoxal phosphate. Pyridoxamine phosphate + H2O + Oxygen <=> Pyridoxal phosphate + Ammonia + Hydrogen peroxide (R00277, EC 1.4.3.5). Catalysed by pyridoxamine 5'-phosphate oxidase: AWQ21_06945, AWQ21_11570.
- Pyridoxamine <=> Pyridoxal. Pyridoxamine + H2O + Oxygen <=> Pyridoxal + Ammonia + Hydrogen peroxide (R01710, EC 1.4.3.5). Catalysed by pyridoxamine 5'-phosphate oxidase: AWQ21_06945, AWQ21_11570.
